Vitamin B6 metabolism in an organism or community that the file does not name
Subsystem of BR_LR (itsamit/BovineGut), a genome-scale metabolic model of an organism or community that the file does not name. It holds 14 reactions and 12 genes.
The model file names no subsystems; reactions are grouped by the subsystem or pathway that their identifiers have in BiGG, VMH, KEGG or MetaCyc, so a group may be only a fragment of its pathway.

reaction | equation | compartment | EC | gene rule | PMID
D-erythrose 4-phosphate:NAD+ oxidoreductase | D-Erythrose4-phosphate + H2O + NAD => 4-Phosphoerythronate + NADH + 2 H+ | c0br | 1.2.1.72 | fig|6666666.1104739.peg.550 | -
ATP:pyridoxal 5'-phosphotransferase | Pyridoxal + ATP <=> Pyridoxal phosphate + ADP + H+ | c0br | 2.7.1.35 | fig|6666666.1104739.peg.9 or fig|6666666.1104739.peg.1328 or fig|6666666.1104739.peg.1426 or fig|6666666.1104739.peg.900 | -
O-Phospho-4-hydroxy-L-threonine phospho-lyase (adding water) | 4-(Phosphonooxy)-threonine + H2O => 4-Hydroxy-L-threonine + Phosphate | c0br | 4.2.3.1 | fig|6666666.1104739.peg.336 | -
ATP pyridoxine 5 phosphotransferase | Pyridoxol + ATP <=> Pyridoxine phosphate + ADP + H+ | c0br | 2.7.1.-, 2.7.1.35 | fig|6666666.1104739.peg.9 or fig|6666666.1104739.peg.1426 or fig|6666666.1104739.peg.1328 or fig|6666666.1104739.peg.900 | -
ATP:pyridoxal 5'-phosphotransferase | PM + ATP <=> Pyridoxamine phosphate + ADP + H+ | c0br | 2.7.1.35 | fig|6666666.1104739.peg.9 or fig|6666666.1104739.peg.900 or fig|6666666.1104739.peg.1328 or fig|6666666.1104739.peg.1426 | -
O-Phospho-4-hydroxy-L-threonine:2-oxoglutarate aminotransferase | 2-Oxoglutarate + 4-(Phosphonooxy)-threonine <=> 2-Oxo-3-hydroxy-4-phosphobutanoate + L-Glutamate | c0br | 2.6.1.52 | fig|6666666.1104739.peg.882 | -
Pyridoxal 5 phosphate synthase | D-Ribulose5-phosphate + L-Glutamine + Glyceraldehyde3-phosphate => Pyridoxal phosphate + Phosphate + L-Glutamate + H+ + 3 H2O | c0br | - | unknown gene | -
D-erythrose 4-phosphate:NAD+ oxidoreductase | D-Erythrose4-phosphate + H2O + NAD => 4-Phosphoerythronate + NADH + 2 H+ | c0lr | 1.2.1.72 | fig|6666666.1104740.peg.468 | -
ATP:pyridoxal 5'-phosphotransferase | Pyridoxal + ATP <=> Pyridoxal phosphate + ADP + H+ | c0lr | 2.7.1.35 | fig|6666666.1104740.peg.552 or fig|6666666.1104740.peg.1368 | -
O-Phospho-4-hydroxy-L-threonine phospho-lyase (adding water) | 4-(Phosphonooxy)-threonine + H2O => 4-Hydroxy-L-threonine + Phosphate | c0lr | 4.2.3.1 | fig|6666666.1104740.peg.1366 | -
ATP pyridoxine 5 phosphotransferase | Pyridoxol + ATP <=> Pyridoxine phosphate + ADP + H+ | c0lr | 2.7.1.-, 2.7.1.35 | fig|6666666.1104740.peg.552 or fig|6666666.1104740.peg.1368 | -
ATP:pyridoxal 5'-phosphotransferase | PM + ATP <=> Pyridoxamine phosphate + ADP + H+ | c0lr | 2.7.1.35 | fig|6666666.1104740.peg.552 or fig|6666666.1104740.peg.1368 | -
O-Phospho-4-hydroxy-L-threonine:2-oxoglutarate aminotransferase | 2-Oxoglutarate + 4-(Phosphonooxy)-threonine <=> 2-Oxo-3-hydroxy-4-phosphobutanoate + L-Glutamate | c0lr | 2.6.1.52 | fig|6666666.1104740.peg.154 | -
Pyridoxal 5 phosphate synthase | D-Ribulose5-phosphate + L-Glutamine + Glyceraldehyde3-phosphate => H+ + Pyridoxal phosphate + 3 H2O + L-Glutamate + Phosphate | c0lr | - | unknown gene | -